Organism: Mus musculus
Category: Metabolic
Propagated by homology from PW017823

Summary
A triglyceride (TG, triacylglycerol, TAG, or triacylglyceride) is an ester derived from glycerol and three fatty acids. Triglycerides are the main constituents of body fat in humans and other animals, as well as vegetable fat. They are also present in the blood to enable the bidirectional transference of adipose fat and blood glucose from the liver, and are a major component of human skin oils. (Wikipedia) De novo biosynthesis of triglycerides is also known as the phosphatidic acid pathway, and it is mainly associated with the liver and adipose tissue. All membrane-localized enzymes are coloured dark green in the image. First, dihydroxyacetone phosphate (or glycerone phosphate) from glycolysis is used by the cytosolic enzyme glycerol-3-phosphate dehydrogenase [NAD(+)] to synthesize sn-glycerol 3-phosphate. Second, the mitochondrial outer membrane enzyme glycerol-3-phosphate acyltransferase esterifies an acyl-group to the sn-1 position of sn-glycerol 3-phosphate to form 1-acyl-sn-glycerol 3-phosphate (lysophosphatidic acid or LPA). The next three steps are localized to the endoplasmic reticulum membrane. The enzyme 1-acyl-sn-glycerol-3-phosphate acyltransferase converts LPA into phosphatidic acid (1,2-diacyl-sn-glycerol 3-phosphate) by esterifying an acyl-group to the sn-2 position of the glycerol backbone. Next, magnesium-dependent phosphatidate phosphatase catalyzes the conversion of phosphatidic acid into diacylglycerol. Last, the enzyme diacylglycerol O-acyltransferase synthesizes triacylglycerol from diacylglycerol and a fatty acyl-CoA.

Reactions among these elements
1. Dihydroxyacetone phosphate + NADH => Glycerol 3-phosphate + NAD; enzyme: Glycerol-3-phosphate dehydrogenase [NAD(+)], cytoplasmic (Gpd1)
2. Pentadecanoyl-CoA + Glycerol 3-phosphate => Coenzyme A + LysoPA(15:0/0:0); enzyme: Glycerol-3-phosphate acyltransferase (Gpam), glycerol-3-phosphate acyltransferase
3. LysoPA(15:0/0:0) + Tetradecanoyl-CoA  => Coenzyme A + PA(15:0/14:0); enzyme: 1-Acyl-sn-glycerol-3-phosphate acyltransferase
4. PA(15:0/14:0) + Water => DG(15:0/14:0/0:0) + Phosphate; enzyme: Phosphatidate phosphatase
5. DG(15:0/14:0/0:0) + Docosahexaenoyl-CoA => TG(15:0/14:0/22:6(4Z,7Z,10Z,13Z,16Z,19Z)) + Coenzyme A; enzyme: Diacylglycerol O-acyltransferase

Proteins
Glycerol-3-phosphate dehydrogenase [NAD(+)], cytoplasmic (Gpd1, P13707)

Metabolites
Coenzyme A; DG(15:0/14:0/0:0); Dihydroxyacetone phosphate; Docosahexaenoyl-CoA; Glycerol 3-phosphate; Hydrogen Ion; LysoPA(15:0/0:0); NAD; NADH; PA(15:0/14:0); Pentadecanoyl-CoA; Phosphate; Tetradecanoyl-CoA ; TG(15:0/14:0/22:6(4Z,7Z,10Z,13Z,16Z,19Z)); Water

Pathway: De Novo Triacylglycerol Biosynthesis TG(15:0/14:0/22:6(4Z,7Z,10Z,13Z,16Z,19Z)) (PW133942)